Pathway: Microbial metabolism in diverse environments - Muribaculum intestinale
KEGG pathway pary01120
Organism: Muribaculum intestinale (Prokaryotes > Bacteria > Bacteroidota > Muribaculum)
Genes are placed on KEGG's reference pathway by orthology. The organism may not use every step.
Class: Pathway map

Galacturonate degradation, bacteria, galacturonate => pyruvate + glyceraldehyde-3P (module M00631, complete in this genome):
1. D-Galacturonate <=> D-Tagaturonate (R01983, EC 5.3.1.12). Catalysed by glucuronate isomerase: A4V02_03075.
2. D-Tagaturonate <=> D-Altronate. D-Altronate + NAD+ <=> D-Tagaturonate + NADH + H+ (R02555, EC 1.1.1.58). Catalysed by tagaturonate reductase: A4V02_03065.
3. D-Altronate <=> 2-Dehydro-3-deoxy-D-gluconate. D-Altronate <=> 2-Dehydro-3-deoxy-D-gluconate + H2O (R01540, EC 4.2.1.7). Catalysed by altronate hydrolase: A4V02_03070.
4. 2-Dehydro-3-deoxy-D-gluconate <=> 2-Dehydro-3-deoxy-6-phospho-D-gluconate. ATP + 2-Dehydro-3-deoxy-D-gluconate <=> ADP + 2-Dehydro-3-deoxy-6-phospho-D-gluconate (R01541, EC 2.7.1.45). Catalysed by 2-dehydro-3-deoxygluconokinase: A4V02_05020.
5. 2-Dehydro-3-deoxy-6-phospho-D-gluconate <=> Pyruvate + D-Glyceraldehyde 3-phosphate. 2-Dehydro-3-deoxy-6-phospho-D-gluconate <=> D-Glyceraldehyde 3-phosphate + Pyruvate (R05605, EC 4.1.2.14). Catalysed by 2-dehydro-3-deoxyphosphogluconate aldolase / (4S)-4-hydroxy-2-oxoglutarate aldolase: A4V02_05025.

Phosphate acetyltransferase-acetate kinase pathway, acetyl-CoA => acetate (module M00579, complete in this genome):
1. Acetyl-CoA <=> Acetyl phosphate. Acetyl-CoA + Orthophosphate <=> CoA + Acetyl phosphate (R00230, EC 2.3.1.8). Catalysed by phosphate acetyltransferase: A4V02_06730.
2. Acetyl phosphate <=> Acetate. ATP + Acetate <=> ADP + Acetyl phosphate (R00315, EC 2.7.2.1). Catalysed by acetate kinase: A4V02_06735.

CAM (Crassulacean acid metabolism), light (module M00169, complete in this genome):
1. (S)-Malate <=> Pyruvate + CO2. (S)-Malate + NADP+ <=> Pyruvate + CO2 + NADPH + H+ (R00216, EC 1.1.1.40). Catalysed by malate dehydrogenase (oxaloacetate-decarboxylating)(NADP+): A4V02_13435.
2. Pyruvate <=> Phosphoenolpyruvate. ATP + Pyruvate + Orthophosphate <=> AMP + Phosphoenolpyruvate + Diphosphate (R00206, EC 2.7.9.1). Catalysed by pyruvate, orthophosphate dikinase: A4V02_06535.

Reductive pentose phosphate cycle (Calvin cycle) (module M00165, partly present):
1. CO2 + D-Ribulose 1,5-bisphosphate <=> 3-Phospho-D-glycerate. Reaction R00024. No gene is listed for this step.
2. 3-Phospho-D-glycerate <=> 3-Phospho-D-glyceroyl phosphate. ATP + 3-Phospho-D-glycerate <=> ADP + 3-Phospho-D-glyceroyl phosphate (R01512, EC 2.7.2.3). Catalysed by phosphoglycerate kinase: A4V02_07325.
3. 3-Phospho-D-glyceroyl phosphate <=> D-Glyceraldehyde 3-phosphate. D-Glyceraldehyde 3-phosphate + Orthophosphate + NAD+ <=> 3-Phospho-D-glyceroyl phosphate + NADH + H+ (R01061, EC 1.2.1.12). Catalysed by glyceraldehyde 3-phosphate dehydrogenase (phosphorylating): A4V02_11815.
4. D-Glyceraldehyde 3-phosphate <=> Glycerone phosphate (R01015, EC 5.3.1.1). Catalysed by triosephosphate isomerase (TIM): A4V02_04980.
5. D-Glyceraldehyde 3-phosphate + Glycerone phosphate <=> D-Fructose 1,6-bisphosphate. D-Fructose 1,6-bisphosphate <=> Glycerone phosphate + D-Glyceraldehyde 3-phosphate (R01068, EC 4.1.2.13). Catalysed by fructose-bisphosphate aldolase, class II: A4V02_09805.
6. D-Fructose 1,6-bisphosphate <=> D-Fructose 6-phosphate. D-Fructose 1,6-bisphosphate + H2O <=> D-Fructose 6-phosphate + Orthophosphate (R00762, EC 3.1.3.11). Catalysed by fructose-1,6-bisphosphatase III: A4V02_05390.
7. D-Fructose 6-phosphate + D-Glyceraldehyde 3-phosphate <=> D-Erythrose 4-phosphate + D-Xylulose 5-phosphate (R01067, EC 2.2.1.1). Catalysed by transketolase: A4V02_00245.
8. D-Erythrose 4-phosphate + Glycerone phosphate <=> Sedoheptulose 1,7-bisphosphate. Sedoheptulose 1,7-bisphosphate <=> Glycerone phosphate + D-Erythrose 4-phosphate (R01829, EC 4.1.2.13). Catalysed by fructose-bisphosphate aldolase, class II: A4V02_09805.
9. From the product of step 7: D-Erythrose 4-phosphate + D-Fructose 6-phosphate <=> Sedoheptulose 7-phosphate + D-Glyceraldehyde 3-phosphate. Reaction R08575. No gene is listed for this step.
10. From the product of step 8: Sedoheptulose 1,7-bisphosphate <=> Sedoheptulose 7-phosphate. Reaction R01845. No gene is listed for this step.
11. Sedoheptulose 7-phosphate + D-Glyceraldehyde 3-phosphate <=> D-Ribose 5-phosphate + D-Xylulose 5-phosphate (R01641, EC 2.2.1.1). Catalysed by transketolase: A4V02_00245.
12. D-Ribose 5-phosphate <=> D-Ribulose 5-phosphate (R01056, EC 5.3.1.6). Catalysed by ribose 5-phosphate isomerase B: A4V02_11935.
13. From the product of step 11: D-Xylulose 5-phosphate <=> D-Ribulose 5-phosphate. D-Ribulose 5-phosphate <=> D-Xylulose 5-phosphate (R01529, EC 5.1.3.1). Catalysed by ribulose-phosphate 3-epimerase: A4V02_06965.
14. D-Ribulose 5-phosphate <=> D-Ribulose 1,5-bisphosphate. Reaction R01523. No gene is listed for this step.

Reductive citrate cycle (Arnon-Buchanan cycle) (module M00173, partly present):
1. Acetyl-CoA <=> Pyruvate. 2 Reduced ferredoxin + Acetyl-CoA + CO2 + 2 H+ <=> 2 Oxidized ferredoxin + Pyruvate + CoA (R01196, EC 1.2.7.1, 1.2.7.11). Catalysed by 2-oxoglutarate/2-oxoacid ferredoxin oxidoreductase subunit alpha: A4V02_02515, A4V02_04890; 2-oxoglutarate/2-oxoacid ferredoxin oxidoreductase subunit beta: A4V02_02510, A4V02_04895; pyruvate-ferredoxin/flavodoxin oxidoreductase: A4V02_00355. Alternatively: Pyruvate + CoA + Oxidized flavodoxin <=> Acetyl-CoA + CO2 + Reduced flavodoxin (R10866, EC 1.2.8.1). Catalysed by pyruvate-ferredoxin/flavodoxin oxidoreductase: A4V02_00355.
2. Pyruvate <=> Phosphoenolpyruvate. Reaction R00206 (A4V02_06535), as in step 2 of module M00169.
3. Phosphoenolpyruvate <=> Oxaloacetate. Reaction R00345. No gene is listed for this step.
Alternative to steps 2-3: Pyruvate <=> Oxaloacetate. ATP + Pyruvate + HCO3- <=> ADP + Orthophosphate + Oxaloacetate (R00344, EC 6.4.1.1). Catalysed by pyruvate carboxylase subunit B: A4V02_02355.
4. Oxaloacetate <=> (S)-Malate. (S)-Malate + NAD+ <=> Oxaloacetate + NADH + H+ (R00342, EC 1.1.1.37). Catalysed by malate dehydrogenase: A4V02_05220, A4V02_09630.
5. (S)-Malate <=> Fumarate. (S)-Malate <=> Fumarate + H2O (R01082, EC 4.2.1.2). Catalysed by fumarate hydratase, class I: A4V02_10360.
6. Fumarate <=> Succinate. Quinone + Succinate <=> Hydroquinone + Fumarate (R02164, EC 1.3.5.1). Catalysed by succinate dehydrogenase flavoprotein subunit: sdhA (A4V02_00685); succinate dehydrogenase iron-sulfur subunit: A4V02_00690; succinate dehydrogenase cytochrome b subunit: A4V02_00680.
7. Succinate <=> Succinyl-CoA. Reaction R00405. No gene is listed for this step.
8. Succinyl-CoA <=> 2-Oxoglutarate. 2 Reduced ferredoxin + Succinyl-CoA + CO2 + 2 H+ <=> 2 Oxidized ferredoxin + 2-Oxoglutarate + CoA (R01197, EC 1.2.7.11, 1.2.7.3). Catalysed by 2-oxoglutarate/2-oxoacid ferredoxin oxidoreductase subunit alpha: A4V02_02515, A4V02_04890; 2-oxoglutarate/2-oxoacid ferredoxin oxidoreductase subunit beta: A4V02_02510, A4V02_04895; 2-oxoglutarate ferredoxin oxidoreductase subunit delta: A4V02_02520; 2-oxoglutarate ferredoxin oxidoreductase subunit gamma: A4V02_02505.
9. 2-Oxoglutarate <=> Isocitrate. Reaction R00267. No gene is listed for this step.
10. Isocitrate <=> cis-Aconitate. Reaction R01900. No gene is listed for this step.
11. cis-Aconitate <=> Citrate. Reaction R01325. No gene is listed for this step.
12. Citrate <=> (3S)-Citryl-CoA. Reaction R01322. No gene is listed for this step.
13. (3S)-Citryl-CoA <=> Oxaloacetate + Acetyl-CoA. Reaction R00354. No gene is listed for this step.

Pentose phosphate pathway (Pentose phosphate cycle) (module M00004, partly present):
1. beta-D-Glucose 6-phosphate <=> D-Glucono-1,5-lactone 6-phosphate. Reaction R02736 or R10907. No gene is listed for this step.
2. D-Glucono-1,5-lactone 6-phosphate <=> 6-Phospho-D-gluconate. Reaction R02035. No gene is listed for this step.
3. 6-Phospho-D-gluconate <=> D-Ribulose 5-phosphate. Reaction R01528 or R10221. No gene is listed for this step.
4. D-Ribulose 5-phosphate <=> D-Xylulose 5-phosphate. Reaction R01529 (A4V02_06965), as in step 13 of module M00165.
5. From the product of step 3: D-Ribulose 5-phosphate <=> D-Ribose 5-phosphate. Reaction R01056 (A4V02_11935), as in step 12 of module M00165.
6. D-Ribose 5-phosphate + D-Xylulose 5-phosphate <=> Sedoheptulose 7-phosphate + D-Glyceraldehyde 3-phosphate. Reaction R01641 (A4V02_00245), as in step 11 of module M00165.
7. Sedoheptulose 7-phosphate + D-Glyceraldehyde 3-phosphate <=> D-Erythrose 4-phosphate + D-Fructose 6-phosphate. Reaction R08575. No gene is listed for this step.
8. D-Erythrose 4-phosphate + D-Xylulose 5-phosphate <=> D-Fructose 6-phosphate + D-Glyceraldehyde 3-phosphate. Reaction R01067 (A4V02_00245), as in step 7 of module M00165.
9. D-Fructose 6-phosphate <=> alpha-D-Glucose 6-phosphate. alpha-D-Glucose 6-phosphate <=> D-Fructose 6-phosphate (R13199, EC 5.3.1.9). Catalysed by glucose-6-phosphate isomerase: A4V02_12040.
10. alpha-D-Glucose 6-phosphate <=> beta-D-Glucose 6-phosphate (R02739, EC 5.3.1.9). Catalysed by glucose-6-phosphate isomerase: A4V02_12040.

Further reactions:
(S)-Methylmalonyl-CoA <=> (R)-Methylmalonyl-CoA. (R)-Methylmalonyl-CoA <=> (S)-Methylmalonyl-CoA (R02765, EC 5.1.99.1). Catalysed by methylmalonyl-CoA/ethylmalonyl-CoA epimerase: A4V02_00530.
(R)-Methylmalonyl-CoA <=> Succinyl-CoA (R00833, EC 5.4.99.2). Catalysed by methylmalonyl-CoA mutase: A4V02_06780, A4V02_06785.
2-Hydroxymuconate <=> gamma-Oxalocrotonate (R03966, EC 5.3.2.6). Catalysed by 4-oxalocrotonate tautomerase: A4V02_01995.
2-Hydroxy-5-methyl-cis,cis-muconate <=> 2-Oxo-5-methyl-cis-muconate (R05389, EC 5.3.2.6). Catalysed by 4-oxalocrotonate tautomerase: A4V02_01995.
(2S)-Ethylmalonyl-CoA <=> (2R)-Ethylmalonyl-CoA (R09979, EC 5.1.99.1). Catalysed by methylmalonyl-CoA/ethylmalonyl-CoA epimerase: A4V02_00530.
2-Oxoglutarate <=> L-Glutamate. L-Glutamate + NADP+ + H2O <=> 2-Oxoglutarate + Ammonia + NADPH + H+ (R00248, EC 1.4.1.13, 1.4.1.4). Catalysed by glutamate dehydrogenase (NADP+): A4V02_01395, A4V02_07785; glutamate synthase (NADPH) large chain: A4V02_07585; glutamate synthase (NADPH) small chain: A4V02_02100, A4V02_07590, A4V02_09430.
Glycine <=> L-Serine. 5,10-Methylenetetrahydrofolate + Glycine + H2O <=> Tetrahydrofolate + L-Serine (R00945, EC 2.1.2.1). Catalysed by glycine hydroxymethyltransferase: glyA (A4V02_11485).
D-Glycerate <=> 2-Phospho-D-glycerate. D-Glycerate + ATP <=> 2-Phospho-D-glycerate + ADP (R08572, EC 2.7.1.165). Catalysed by glycerate 2-kinase: A4V02_00990.
2-Phospho-D-glycerate <=> Phosphoenolpyruvate. 2-Phospho-D-glycerate <=> Phosphoenolpyruvate + H2O (R00658, EC 4.2.1.11). Catalysed by enolase 1/2/3: A4V02_12900.
Acetate <=> Acetyl-CoA. ATP + Acetate + CoA <=> AMP + Diphosphate + Acetyl-CoA (R00235, EC 6.2.1.1). Catalysed by acetyl-CoA synthetase: A4V02_13605.
10-Formyltetrahydrofolate <=> 5,10-Methenyltetrahydrofolate. 5,10-Methenyltetrahydrofolate + H2O <=> 10-Formyltetrahydrofolate + H+ (R01655, EC 3.5.4.9). Catalysed by methylenetetrahydrofolate dehydrogenase (NADP+) / methenyltetrahydrofolate cyclohydrolase: A4V02_05905.
5,10-Methenyltetrahydrofolate <=> 5,10-Methylenetetrahydrofolate. 5,10-Methylenetetrahydrofolate + NADP+ <=> 5,10-Methenyltetrahydrofolate + NADPH (R01220, EC 1.5.1.5). Catalysed by methylenetetrahydrofolate dehydrogenase (NADP+) / methenyltetrahydrofolate cyclohydrolase: A4V02_05905.
5,10-Methylenetetrahydrofolate <=> 5-Methyltetrahydrofolate. 5-Methyltetrahydrofolate + NAD+ <=> 5,10-Methylenetetrahydrofolate + NADH + H+ (R07168, EC 1.5.1.54). Catalysed by methylenetetrahydrofolate reductase (NADH): A4V02_07130.
(2R)-3-Sulfolactate <=> 3-Sulfopyruvate. (2R)-3-Sulfolactate + NAD+ <=> 3-Sulfopyruvate + NADH + H+ (R07136, EC 1.1.1.37). Catalysed by malate dehydrogenase: A4V02_05220, A4V02_09630.
L-Aspartate <=> 4-Phospho-L-aspartate. ATP + L-Aspartate <=> ADP + 4-Phospho-L-aspartate (R00480, EC 2.7.2.4). Catalysed by aspartate kinase: A4V02_05205; bifunctional aspartokinase / homoserine dehydrogenase 1: A4V02_01750.
4-Phospho-L-aspartate <=> L-Aspartate 4-semialdehyde. L-Aspartate 4-semialdehyde + Orthophosphate + NADP+ <=> 4-Phospho-L-aspartate + NADPH + H+ (R02291, EC 1.2.1.11). Catalysed by aspartate-semialdehyde dehydrogenase: A4V02_12990.
D-Fructose 6-phosphate <=> D-Fructose 1,6-bisphosphate. ATP + D-Fructose 6-phosphate <=> ADP + D-Fructose 1,6-bisphosphate (R00756, EC 2.7.1.11). Catalysed by 6-phosphofructokinase 1: A4V02_12705.
Oxaloacetate <=> Phosphoenolpyruvate. ATP + Oxaloacetate <=> ADP + Phosphoenolpyruvate + CO2 (R00341, EC 4.1.1.49). Catalysed by phosphoenolpyruvate carboxykinase (ATP): A4V02_12965.
Nitric oxide <=> Nitrous oxide. 2 Nitric oxide + 2 Ferrocytochrome c + 2 H+ <=> Nitrous oxide + 2 Ferricytochrome c + H2O (R00294, EC 1.7.2.5). Catalysed by nitric oxide reductase subunit B: A4V02_02275.
Pyruvate <=> Phosphoenolpyruvate. ATP + Pyruvate <=> ADP + Phosphoenolpyruvate (R00200, EC 2.7.1.40). Catalysed by pyruvate kinase: A4V02_09970.
Pyruvate <=> Acetyl-CoA. Pyruvate + CoA + NAD+ <=> Acetyl-CoA + CO2 + NADH + H+ (R00209, EC 1.2.1.104). Catalysed by dihydrolipoyl dehydrogenase: A4V02_05870.
L-Glutamate <=> L-Glutamine. 2 L-Glutamate + NADP+ <=> L-Glutamine + 2-Oxoglutarate + NADPH + H+ (R00114, EC 1.4.1.13). Catalysed by glutamate synthase (NADPH) large chain: A4V02_07585; glutamate synthase (NADPH) small chain: A4V02_02100, A4V02_07590, A4V02_09430.
2-Oxoglutarate <=> Succinyl-CoA. 2-Oxoglutarate + CoA + NAD+ <=> Succinyl-CoA + CO2 + NADH + H+ (R08549, EC 1.2.1.105). Catalysed by dihydrolipoyl dehydrogenase: A4V02_05870.
L-Glutamate <=> L-Glutamyl-tRNA(Glu). tRNA(Glu) + L-Glutamate + ATP <=> L-Glutamyl-tRNA(Glu) + Diphosphate + AMP (R05578, EC 6.1.1.17). Catalysed by glutamyl-tRNA synthetase: A4V02_12655.
Hydroxymethylbilane <=> Uroporphyrinogen III. Hydroxymethylbilane <=> Uroporphyrinogen III + H2O (R03165, EC 4.2.1.75). Catalysed by uroporphyrinogen-III synthase: A4V02_12095.
3-Phospho-D-glycerate <=> 3-Phosphonooxypyruvate. 3-Phospho-D-glycerate + NAD+ <=> 3-Phosphonooxypyruvate + NADH + H+ (R01513, EC 1.1.1.95). Catalysed by D-3-phosphoglycerate dehydrogenase / 2-oxoglutarate reductase: A4V02_07555.
D-Fructose 6-phosphate <=> D-Fructose 1,6-bisphosphate. Diphosphate + D-Fructose 6-phosphate <=> Orthophosphate + D-Fructose 1,6-bisphosphate (R00764, EC 2.7.1.90). Catalysed by diphosphate-dependent phosphofructokinase: A4V02_01415.
D-Ribose 5-phosphate <=> 5-Phospho-alpha-D-ribose 1-diphosphate. ATP + D-Ribose 5-phosphate <=> AMP + 5-Phospho-alpha-D-ribose 1-diphosphate (R01049, EC 2.7.6.1). Catalysed by ribose-phosphate pyrophosphokinase: A4V02_00615.
Glutaconyl-1-CoA <=> Crotonoyl-CoA. Glutaconyl-1-CoA <=> Crotonoyl-CoA + CO2 (R03028, EC 1.3.8.6, 7.2.4.5). Catalysed by carboxybiotin decarboxylase: A4V02_00510; glutaconyl-CoA/methylmalonyl-CoA decarboxylase subunit gamma: A4V02_00515.
L-Serine <=> O-Acetyl-L-serine. L-Serine + Acetyl-CoA <=> O-Acetyl-L-serine + CoA (R00586, EC 2.3.1.30). Catalysed by serine O-acetyltransferase: A4V02_11075.
Hydrogen sulfide + O-Acetyl-L-serine <=> Acetate + L-Cysteine. O-Acetyl-L-serine + Hydrogen sulfide <=> L-Cysteine + Acetate (R00897, EC 2.5.1.47). Catalysed by cysteine synthase: A4V02_01660.
L-Serine <=> 5,10-Methylenetetrahydromethanopterin. L-Serine + 5,6,7,8-Tetrahydromethanopterin <=> 5,10-Methylenetetrahydromethanopterin + Glycine + H2O (R09099, EC 2.1.2.1). Catalysed by glycine hydroxymethyltransferase: glyA.
2-Phospho-D-glycerate <=> 3-Phospho-D-glycerate (R01518, EC 5.4.2.11, 5.4.2.12). Catalysed by 2,3-bisphosphoglycerate-dependent phosphoglycerate mutase: gpmA (A4V02_02675); 2,3-bisphosphoglycerate-independent phosphoglycerate mutase: A4V02_10230; 2,3-bisphosphoglycerate-independent phosphoglycerate mutase: A4V02_01745.
alpha-D-Glucose 6-phosphate <=> beta-D-Fructose 6-phosphate (R02740, EC 5.3.1.9). Catalysed by glucose-6-phosphate isomerase: A4V02_12040.
L-Aspartate 4-semialdehyde <=> (2S,4S)-4-Hydroxy-2,3,4,5-tetrahydrodipicolinate. L-Aspartate 4-semialdehyde + Pyruvate <=> (2S,4S)-4-Hydroxy-2,3,4,5-tetrahydrodipicolinate + H2O (R10147, EC 4.3.3.7). Catalysed by 4-hydroxy-tetrahydrodipicolinate synthase: A4V02_06705.
Urea <=> HCO3- + Ammonia. Urea + 2 H2O <=> HCO3- + 2 Ammonia (R13420, EC 3.5.1.5). Catalysed by urease subunit alpha: A4V02_02705; urease subunit beta: A4V02_02710; urease subunit gamma: A4V02_02715.
Ammonia <=> L-Glutamine. ATP + L-Glutamate + Ammonia <=> ADP + Orthophosphate + L-Glutamine (R00253, EC 6.3.1.2). Catalysed by glutamine synthetase: A4V02_07580.
3'-Phosphoadenylyl sulfate <=> Adenylyl sulfate. 3'-Phosphoadenylyl sulfate + H2O <=> Adenylyl sulfate + Orthophosphate (R00508, EC 3.1.3.7). Catalysed by bifunctional oligoribonuclease and PAP phosphatase NrnA: A4V02_09295.
UDP-glucose <=> UDP-glucuronate. UDP-glucose + H2O + 2 NAD+ <=> UDP-glucuronate + 2 NADH + 2 H+ (R00286, EC 1.1.1.22). Catalysed by UDPglucose 6-dehydrogenase: A4V02_08115.
O-Phospho-L-serine <=> L-Serine. O-Phospho-L-serine + H2O <=> L-Serine + Orthophosphate (R00582, EC 3.1.3.3). Catalysed by phosphoserine phosphatase: A4V02_02980.
D-Fructose 1-phosphate <=> Glycerone phosphate. D-Fructose 1-phosphate <=> Glycerone phosphate + D-Glyceraldehyde (R02568, EC 4.1.2.13). Catalysed by fructose-bisphosphate aldolase, class II: A4V02_09805.
D-Glucose 1-phosphate <=> alpha-D-Glucose. D-Glucose 1-phosphate + H2O <=> alpha-D-Glucose + Orthophosphate (R00947, EC 3.1.3.10). Catalysed by glucose-1-phosphatase: A4V02_11795.
alpha-D-Glucose <=> beta-D-Glucose (R01602, EC 5.1.3.3). Catalysed by aldose 1-epimerase: A4V02_02580.
beta-D-Glucose <=> beta-D-Glucose 6-phosphate. ATP + beta-D-Glucose <=> ADP + beta-D-Glucose 6-phosphate (R01600, EC 2.7.1.2). Catalysed by glucokinase: A4V02_02655.
alpha-D-Glucose <=> alpha-D-Glucose 6-phosphate. ATP + alpha-D-Glucose <=> ADP + alpha-D-Glucose 6-phosphate (R01786, EC 2.7.1.2). Catalysed by glucokinase: A4V02_02655.
D-Glucose 1-phosphate <=> alpha-D-Glucose 6-phosphate (R00959, EC 5.4.2.2). Catalysed by phosphoglucomutase: A4V02_08050.
D-Glucuronate <=> D-Fructuronate (R01482, EC 5.3.1.12). Catalysed by glucuronate isomerase: A4V02_03075.
O-Phospho-L-homoserine <=> L-Threonine. O-Phospho-L-homoserine + H2O <=> L-Threonine + Orthophosphate (R01466, EC 4.2.3.1). Catalysed by threonine synthase: A4V02_01740.
L-Homoserine <=> L-Aspartate 4-semialdehyde. L-Homoserine + NAD+ <=> L-Aspartate 4-semialdehyde + NADH + H+ (R01773, EC 1.1.1.3). Catalysed by bifunctional aspartokinase / homoserine dehydrogenase 1: A4V02_01750.
L-Homoserine <=> L-Aspartate 4-semialdehyde. L-Homoserine + NADP+ <=> L-Aspartate 4-semialdehyde + NADPH + H+ (R01775, EC 1.1.1.3). Catalysed by bifunctional aspartokinase / homoserine dehydrogenase 1: A4V02_01750.
L-Homoserine <=> O-Succinyl-L-homoserine. Succinyl-CoA + L-Homoserine <=> CoA + O-Succinyl-L-homoserine (R01777, EC 2.3.1.46). Catalysed by homoserine O-succinyltransferase/O-acetyltransferase: A4V02_02870.
Pectin <=> Pectate. Pectin + n H2O <=> n Methanol + Pectate (R02362, EC 3.1.1.11). Catalysed by pectinesterase: A4V02_03060.
LL-2,6-Diaminoheptanedioate <=> meso-2,6-Diaminoheptanedioate (R02735, EC 5.1.1.7). Catalysed by diaminopimelate epimerase: A4V02_07570.
meso-2,6-Diaminoheptanedioate <=> L-Lysine. meso-2,6-Diaminoheptanedioate <=> L-Lysine + CO2 (R00451, EC 4.1.1.20). Catalysed by diaminopimelate decarboxylase: A4V02_05200.
D-Allose 6-phosphate <=> D-Allulose 6-phosphate (R09030, EC 5.3.1.6). Catalysed by ribose 5-phosphate isomerase B: A4V02_11935.
O-Phospho-L-serine <=> 3-Phosphonooxypyruvate. O-Phospho-L-serine + 2-Oxoglutarate <=> 3-Phosphonooxypyruvate + L-Glutamate (R04173, EC 2.6.1.52). Catalysed by phosphoserine aminotransferase: A4V02_07560.
2,3,4,5-Tetrahydrodipicolinate <=> (2S,4S)-4-Hydroxy-2,3,4,5-tetrahydrodipicolinate. 2,3,4,5-Tetrahydrodipicolinate + NAD+ + H2O <=> (2S,4S)-4-Hydroxy-2,3,4,5-tetrahydrodipicolinate + NADH + H+ (R04198, EC 1.17.1.8). Catalysed by 4-hydroxy-tetrahydrodipicolinate reductase: A4V02_12155.
2,3,4,5-Tetrahydrodipicolinate <=> (2S,4S)-4-Hydroxy-2,3,4,5-tetrahydrodipicolinate. 2,3,4,5-Tetrahydrodipicolinate + NADP+ + H2O <=> (2S,4S)-4-Hydroxy-2,3,4,5-tetrahydrodipicolinate + NADPH + H+ (R04199, EC 1.17.1.8). Catalysed by 4-hydroxy-tetrahydrodipicolinate reductase: A4V02_12155.
N-Succinyl-LL-2,6-diaminoheptanedioate <=> N-Succinyl-2-L-amino-6-oxoheptanedioate. N-Succinyl-LL-2,6-diaminoheptanedioate + 2-Oxoglutarate <=> N-Succinyl-2-L-amino-6-oxoheptanedioate + L-Glutamate (R04475, EC 2.6.1.17). Catalysed by acetylornithine/N-succinyldiaminopimelate aminotransferase: A4V02_12340.
D-Mannonate <=> 2-Dehydro-3-deoxy-D-gluconate. D-Mannonate <=> 2-Dehydro-3-deoxy-D-gluconate + H2O (R05606, EC 4.2.1.8). Catalysed by mannonate dehydratase: A4V02_12130.

Other genes on the map:
A4V02_09860: 5-dehydro-4-deoxy-D-glucuronate isomerase [K01815; EC 5.3.1.17]
A4V02_11510: L-rhamnose mutarotase [K29028; EC 5.1.3.29]

Modules complete in this genome:
Galacturonate degradation, bacteria, galacturonate => pyruvate + glyceraldehyde-3P (M00631)
Phosphate acetyltransferase-acetate kinase pathway, acetyl-CoA => acetate (M00579)
CAM (Crassulacean acid metabolism), light (M00169)
